Cardiolipin Biosynthesis CL(a-13:0/i-13:0/a-21:0/a-13:0) (SMP0045650, PW046556)

Organism: Homo sapiens
Category: Metabolite Pathway / Disease

Description:
Cardiolipin (CL) is an important component of the inner mitochondrial membrane where it constitutes about 20% of the total lipid composition. It is essential for the optimal function of numerous enzymes that are involved in mitochondrial energy metabolism. (Wikipedia) Cardiolipin biosynthesis occurs mainly in the mitochondria, but there also exists an alternative synthesis route for CDP-diacylglycerol that takes place in the endoplasmic reticulum. This second route may supplement this pathway. All membrane-localized enzymes are coloured dark green in the image. First, dihydroxyacetone phosphate (or glycerone phosphate) from glycolysis is used by the cytosolic enzyme glycerol-3-phosphate dehydrogenase [NAD(+)] to synthesize sn-glycerol 3-phosphate. Second, the mitochondrial outer membrane enzyme glycerol-3-phosphate acyltransferase esterifies an acyl-group to the sn-1 position of sn-glycerol 3-phosphate to form 1-acyl-sn-glycerol 3-phosphate (lysophosphatidic acid or LPA). Third, the enzyme 1-acyl-sn-glycerol-3-phosphate acyltransferase converts LPA into phosphatidic acid (PA or 1,2-diacyl-sn-glycerol 3-phosphate) by esterifying an acyl-group to the sn-2 position of the glycerol backbone. PA is then transferred to the inner mitochondrial membrane to continue cardiolipin synthesis. Fourth, magnesium-dependent phosphatidate cytidylyltransferase catalyzes the conversion of PA into CDP-diacylglycerol. Fifth, CDP-diacylglycerol--glycerol-3-phosphate 3-phosphatidyltransferase synthesizes phosphatidylglycerophosphate (PGP). Sixth, phosphatidylglycerophosphatase and protein-tyrosine phosphatase dephosphorylates PGP to form phosphatidylglycerol (PG). Last, cardiolipin synthase catalyzes the synthesis of cardiolipin by transferring a phosphatidyl group from a second CDP-diacylglycerol to PG. It requires a divalent metal cation cofactor. Newly synthesized cardiolipins undergo remodeling, a process carried out by the enzyme tafazzin. A mutated tafazzin gene disrupts this post-synthetic remodeling and causes Barth syndrome (BTHS), an X-linked human disease (PMID: 16973164). BTHS patients seem to lack acyl specificity and consequently, many potential cardiolipin species can exist (PMID: 16226238).

Reactions and transport:
1. NADH + Dihydroxyacetone phosphate + Hydrogen Ion => NAD + Glycerol 3-phosphate; catalysed by Glycerol-3-phosphate dehydrogenase [NAD(+)], cytoplasmic (GPD1)
2. Anteisotridecanoyl-CoA + Glycerol 3-phosphate => Coenzyme A + LPA(a-13:0/0:0); catalysed by Glycerol-3-phosphate acyltransferase 1, mitochondrial (GPAM)
3. LPA(a-13:0/0:0) + Isotridecanoyl-CoA => Coenzyme A + PA(a-13:0/i-13:0); catalysed by 1-acyl-sn-glycerol-3-phosphate acyltransferase epsilon (AGPAT5)
4. Cytidine triphosphate + PA(a-13:0/i-13:0) => CDP-DG(a-13:0/i-13:0) + Pyrophosphate; catalysed by Phosphatidate cytidylyltransferase 2 (CDS2); EC 2.7.7.41
5. CDP-DG(a-13:0/i-13:0) + Glycerol 3-phosphate => Cytidine monophosphate + PGP(a-13:0/i-13:0); catalysed by CDP-diacylglycerol--glycerol-3-phosphate 3-phosphatidyltransferase, mitochondrial (PGS1); EC 2.7.8.5
6. PGP(a-13:0/i-13:0) + Water => PG(a-13:0/i-13:0) + Phosphate; catalysed by Phosphatidylglycerophosphatase and protein-tyrosine phosphatase 1 (PTPMT1)
7. PG(a-13:0/i-13:0) + CDP-DG(a-21:0/a-13:0) => Cytidine monophosphate + CL(a-13:0/i-13:0/a-21:0/a-13:0); catalysed by Cardiolipin synthase (CRLS1)

Linked pathways:
Glycolysis via Dihydroxyacetone phosphate

Proteins:
Phosphatidate cytidylyltransferase 2 (CDS2, O95674); Cardiolipin synthase (CRLS1, Q9UJA2); CDP-diacylglycerol--glycerol-3-phosphate 3-phosphatidyltransferase, mitochondrial (PGS1, Q32NB8); Glycerol-3-phosphate acyltransferase 1, mitochondrial (GPAM, Q9HCL2); Glycerol-3-phosphate dehydrogenase [NAD(+)], cytoplasmic (GPD1, P21695); Phosphatidylglycerophosphatase and protein-tyrosine phosphatase 1 (PTPMT1, Q8WUK0); 1-acyl-sn-glycerol-3-phosphate acyltransferase epsilon (AGPAT5, Q9NUQ2)

Metabolites:
Anteisotridecanoyl-CoA; CDP-DG(a-13:0/i-13:0); CDP-DG(a-21:0/a-13:0); CL(a-13:0/i-13:0/a-21:0/a-13:0); Coenzyme A; Cytidine monophosphate; Cytidine triphosphate; Dihydroxyacetone phosphate; Glycerol 3-phosphate; Hydrogen Ion; Isotridecanoyl-CoA; LPA(a-13:0/0:0); NAD; NADH; PA(a-13:0/i-13:0); PG(a-13:0/i-13:0); PGP(a-13:0/i-13:0); Phosphate; Pyrophosphate; Water

References:
PMID 16678169, PMID 21173190, PMID 22409430, PMID 18238778, PMID 16460752, PMID 24549054, PMID 7772607, PMID 14702039, PMID 17974005